# Nitrogen cycle - Nisaea acidiphila
KEGG pathway naci01310
Organism: Nisaea acidiphila (Prokaryotes > Bacteria > Alphaproteobacteria > Nisaea)
Derived from the reference map by orthology, which does not show that the pathway is active here.
Class: Pathway map

Assimilatory nitrate reduction, nitrate => ammonia (module M00531, complete in this genome)
1) Nitrate => Nitrite. Nitrite + Acceptor + H2O <=> Nitrate + Reduced acceptor (R00798, EC 1.7.99.-). Catalysed by assimilatory nitrate reductase catalytic subunit: NUH88_19100.
2) Nitrite => Ammonia. Ammonia + 3 NAD+ + 2 H2O <=> Nitrite + 3 NADH + 3 H+ (R00787, EC 1.7.1.4). Catalysed by nitrite reductase [NAD(P)H] small subunit: nirD (NUH88_19105); nitrite reductase [NAD(P)H] large subunit: nirB (NUH88_19110). Alternatively: Ammonia + 3 NADP+ + 2 H2O <=> Nitrite + 3 NADPH + 3 H+ (R00789, EC 1.7.1.4). Catalysed by nitrite reductase [NAD(P)H] small subunit: nirD; nitrite reductase [NAD(P)H] large subunit: nirB.

Modules complete in this genome
Assimilatory nitrate reduction, nitrate => ammonia (M00531)
